modelS_glutamate_glutamine_change_6_ASNS1_chnage_dir_180917 (sulheim/iKS1317): Cofactor and Prosthetic Group Biosynthesis
Organism: Streptomyces coelicolor A3(2)
148 reactions and 132 genes.
The model file names no subsystems; reactions are grouped by the subsystem or pathway that their identifiers have in BiGG, VMH, KEGG or MetaCyc, so a group may be only a fragment of its pathway.

1. acyl-carrier protein synthase, EC 2.7.8.7
   Coenzyme A + apoprotein -> H+ + acyl carrier protein + Adenosine 3',5'-bisphosphate  (cytoplasm)
   Genes: SCO4744

2. 4-amino-4-deoxychorismate synthase, EC 2.6.1.85
   L-Glutamine + chorismate -> L-Glutamate + 4-amino-4-deoxychorismate  (cytoplasm)
   Genes: SCO3851

3. 4-aminobenzoate synthase, EC 4.1.3.38
   4-amino-4-deoxychorismate -> H+ + Pyruvate + 4-Aminobenzoate  (cytoplasm)

4. dihydropteroate synthase, EC 2.5.1.15
   4-Aminobenzoate + 6-hydroxymethyl-dihydropterin pyrophosphate -> Diphosphate + Dihydropteroate  (cytoplasm)
   Genes: SCO3398 or SCO5141

5. dihydrofolate synthase, EC 6.3.2.12, 6.3.2.17
   L-Glutamate + ATP + Dihydropteroate -> H+ + ADP + Phosphate + 7,8-Dihydrofolate  (cytoplasm)
   Genes: SCO2614

6. dihydrofolate reductase, EC 1.5.1.3
   Nicotinamide adenine dinucleotide phosphate - reduced + H+ + 7,8-Dihydrofolate <-> Nicotinamide adenine dinucleotide phosphate + 5,6,7,8-Tetrahydrofolate  (cytoplasm)

7. 1-deoxy-D-xylulose 5-phosphate synthase, EC 2.2.1.7
   H+ + Pyruvate + Glyceraldehyde 3-phosphate -> CO2 + 1-deoxy-D-xylulose 5-phosphate  (cytoplasm)
   Genes: SCO6013 or SCO6768

8. 1-deoxy-D-xylulose reductoisomerase, EC 1.1.1.267
   Nicotinamide adenine dinucleotide phosphate - reduced + H+ + 1-deoxy-D-xylulose 5-phosphate -> Nicotinamide adenine dinucleotide phosphate + 2-C-methyl-D-erythritol 4-phosphate  (cytoplasm)
   Genes: SCO5694

9. 2-C-methyl-D-erythritol 4-phosphate cytidylyltransferase, EC 2.7.7.60
   H+ + 2-C-methyl-D-erythritol 4-phosphate + CTP -> Diphosphate + 4-(cytidine 5'-diphospho)-2-C-methyl-D-erythritol  (cytoplasm)
   Genes: SCO4233

10. 4-(cytidine 5'-diphospho)-2-C-methyl-D-erythritol kinase, EC 2.7.1.148
   ATP + 4-(cytidine 5'-diphospho)-2-C-methyl-D-erythritol -> H+ + ADP + 2-phospho-4-(cytidine 5'-diphospho)-2-C-methyl-D-erythritol  (cytoplasm)
   Genes: SCO3148

11. 2-C-methyl-D-erythritol 2,4-cyclodiphosphate synthase, EC 4.6.1.12
   2-phospho-4-(cytidine 5'-diphospho)-2-C-methyl-D-erythritol -> 2-C-methyl-D-erythritol 2,4-cyclodiphosphate + CMP  (cytoplasm)
   Genes: SCO4234

12. 2C-methyl-D-erythritol 2,4 cyclodiphosphate dehydratase
   Nicotinamide adenine dinucleotide - reduced + 2-C-methyl-D-erythritol 2,4-cyclodiphosphate -> H2O + Nicotinamide adenine dinucleotide + 1-hydroxy-2-methyl-2-(E)-butenyl 4-diphosphate  (cytoplasm)
   Genes: SCO5696 or SCO6767

13. 1-hydroxy-2-methyl-2-(E)-butenyl 4-diphosphate reductase (dmpp), EC 1.17.1.2
   H+ + Nicotinamide adenine dinucleotide - reduced + 1-hydroxy-2-methyl-2-(E)-butenyl 4-diphosphate -> H2O + Nicotinamide adenine dinucleotide + Dimethylallyl diphosphate  (cytoplasm)
   Genes: SCO5058

14. dimethylallyltranstransferase, EC 2.5.1.1
   Dimethylallyl diphosphate + Isopentenyl diphosphate -> Diphosphate + Geranyl diphosphate  (cytoplasm)
   Genes: SCO0185 or SCO0565 or SCO5250 or SCO6763

15. geranyltranstransferase, EC 2.5.1.10
   Isopentenyl diphosphate + Geranyl diphosphate -> Diphosphate + Farnesyl diphosphate  (cytoplasm)
   Genes: SCO0185 or SCO0565 or SCO5250 or SCO6763

16. Heme O synthase, EC 2.5.1.-
   H2O + Protoheme + Farnesyl diphosphate -> Diphosphate + Heme O  (cytoplasm)
   Genes: SCO1934

17. Heme A synthase, EC 1.3
   H2O + Heme O -> 4 H+ + Heme A  (cytoplasm)
   Genes: SCO1930

18. Undecaprenyl diphosphate synthase, EC 2.5.1, 2.5.1.31, 2.5.1.
   8 Isopentenyl diphosphate + Farnesyl diphosphate -> 8 Diphosphate + Undecaprenyl diphosphate  (cytoplasm)
   Genes: SCO2509

19. isopentenyl-diphosphate D-isomerase, EC 5.3.3.2
   Isopentenyl diphosphate <-> Dimethylallyl diphosphate  (cytoplasm)
   Genes: SCO6750

20. 1-hydroxy-2-methyl-2-(E)-butenyl 4-diphosphate reductase (ipdp), EC 1.17.1.2
   H+ + Nicotinamide adenine dinucleotide - reduced + 1-hydroxy-2-methyl-2-(E)-butenyl 4-diphosphate -> H2O + Nicotinamide adenine dinucleotide + Isopentenyl diphosphate  (cytoplasm)
   Genes: SCO5058

21. thiazole phosphate synthesis
   Nicotinamide adenine dinucleotide phosphate - reduced + H+ + ATP + 1-deoxy-D-xylulose 5-phosphate + [Enzyme]-S-sulfanylcysteine + dehydroglycine -> Nicotinamide adenine dinucleotide phosphate + 2 H2O + CO2 + AMP + Diphosphate + [Enzyme]-cysteine + 4-Methyl-5-(2-phosphoethyl)-thiazole  (cytoplasm)
   Genes: SCO5486 and SCO2108

22. thiamine-phosphate diphosphorylase, EC 2.5.1.3
   H+ + 2-Methyl-4-amino-5-hydroxymethylpyrimidine diphosphate + 4-Methyl-5-(2-phosphoethyl)-thiazole -> Diphosphate + Thiamin monophosphate  (cytoplasm)
   Genes: SCO2104

23. thiamine-phosphate kinase, EC 2.7.4.16
   ATP + Thiamin monophosphate -> ADP + Thiamine diphosphate  (cytoplasm)
   Genes: SCO5562

24. ISC/NIF Cysteine desulfuration
   L-Cysteine + [Enzyme]-cysteine -> L-Alanine + [Enzyme]-S-sulfanylcysteine  (cytoplasm)
   Genes: SCO5486

25. alanine transaminase
   L-Alanine + Pyridoxal 5'-phosphate -> Pyruvate + Pyridoxamine 5'-phosphate  (cytoplasm)
   Genes: SCO1087 or SCO4837 or SCO5470 or SCO5364

26. pyridoxamine 5'-phosphate oxidase, EC 1.4.3.5
   H2O + O2 + Pyridoxamine 5'-phosphate -> Ammonium + Hydrogen peroxide + Pyridoxal 5'-phosphate  (cytoplasm)
   Genes: SCO4387 or SCO4418

27. D-alanine transaminase
   D-Alanine + Pyridoxal 5'-phosphate -> Pyruvate + Pyridoxamine 5'-phosphate  (cytoplasm)
   Genes: SCO1087 or SCO4837 or SCO5470 or SCO5364

28. 8-amino-7-oxononanoate synthase, EC 2.3.1.47
   L-Alanine + Pimeloyl-[acyl-carrier protein] -> CO2 + acyl carrier protein + 8-Amino-7-oxononanoate  (cytoplasm)
   Genes: SCO1243 or SCO5890

29. adenosylmethionine-8-amino-7-oxononanoate transaminase, EC 2.6.1.62
   S-Adenosyl-L-methionine + 8-Amino-7-oxononanoate <-> S-Adenosyl-4-methylthio-2-oxobutanoate + 7,8-Diaminononanoate  (cytoplasm)
   Genes: SCO1245

30. dethiobiotin synthase, EC 6.3.3.3
   CO2 + ATP + 7,8-Diaminononanoate -> 3 H+ + ADP + Phosphate + Dethiobiotin  (cytoplasm)
   Genes: SCO1246

31. Biotin synthase
   S-Adenosyl-L-methionine + [2Fe-2S] iron-sulfur cluster + Dethiobiotin -> H+ + 5'-Deoxyadenosine + Biotin + [2Fe-1S] desulfurated iron-sulfur cluster + L-Methionine  (cytoplasm)
   Genes: SCO1244

32. SUF [2Fe-2S] regeneration
   H2O + ATP + [2Fe-1S] desulfurated iron-sulfur cluster + SufBCD scaffold complex + SufSE with bound sulfur -> 5 H+ + ADP + Phosphate + SufBCD with bound [2Fe-2S] cluster + SufSE sulfur acceptor complex  (cytoplasm)
   Genes: SCO1925 and SCO1922 and SCO1924 and SCO1921

33. SUF [2Fe-2S] Synthesis II
   H2O + ATP + Flavin adenine dinucleotide reduced + 2 Fe2+ + 2 SufSE with bound sulfur + SufBCD with bound [2Fe-2S] cluster -> 7 H+ + ADP + Phosphate + Flavin adenine dinucleotide oxidized + 2 SufSE sulfur acceptor complex + SufBCD with two bound [2Fe-2S] clusters  (cytoplasm)
   Genes: SCO1925 and SCO1922 and SCO1924 and SCO1921

34. SUF [4Fe-4S] Reduction
   2 H+ + Flavin adenine dinucleotide reduced + SufBCD with two bound [2Fe-2S] clusters -> Flavin adenine dinucleotide oxidized + SufBCD with bound [4Fe-4S] cluster  (cytoplasm)
   Genes: SCO1925 and SCO1922 and SCO1924

35. SUF [4Fe-4S] Transfer
   4 H+ + SufBCD with bound [4Fe-4S] cluster -> [4Fe-4S] iron-sulfur cluster + SufBCD scaffold complex  (cytoplasm)
   Genes: SCO1925 and SCO1922 and SCO1924

36. iron-sulfur cluster damage (peroxide, spontaneous)
   2 H+ + Hydrogen peroxide + 2 [4Fe-4S] iron-sulfur cluster -> 2 H2O + 2 Fe3+ + 2 [3Fe-4S] damaged iron-sulfur cluster  (cytoplasm)
   Genes: none (spontaneous)

37. iron-sulfur cluster repair
   Fe2+ + [3Fe-4S] damaged iron-sulfur cluster -> [4Fe-4S] iron-sulfur cluster  (cytoplasm)

38. iron-sulfur cluster damage (nitrous oxide, spontaneous)
   2 H+ + 2 [4Fe-4S] iron-sulfur cluster + 2 Nitric oxide -> H2O + 2 Fe3+ + 2 [3Fe-4S] damaged iron-sulfur cluster + Nitrous oxide  (cytoplasm)
   Genes: none (spontaneous)

39. Fe(III) reduction
   Flavin adenine dinucleotide reduced + 2 Fe3+ -> 2 H+ + Flavin adenine dinucleotide oxidized + 2 Fe2+  (cytoplasm)

40. Ferrochelatase, EC 4.99.1.1
   Fe2+ + Protoporphyrin -> 2 H+ + Protoheme  (cytoplasm)
   Genes: SCO5859

41. SUF [2Fe-2S] Synthesis
   H2O + ATP + Flavin adenine dinucleotide reduced + 2 Fe2+ + SufBCD scaffold complex + 2 SufSE with bound sulfur -> 7 H+ + ADP + Phosphate + Flavin adenine dinucleotide oxidized + SufBCD with bound [2Fe-2S] cluster + 2 SufSE sulfur acceptor complex  (cytoplasm)
   Genes: SCO1925 and SCO1922 and SCO1924 and SCO1921

42. SUF [2Fe-2S] Transfer
   4 H+ + SufBCD with bound [2Fe-2S] cluster -> [2Fe-2S] iron-sulfur cluster + SufBCD scaffold complex  (cytoplasm)
   Genes: SCO1925 and SCO1922 and SCO1924

43. SUF Cysteine desulfuration
   L-Cysteine + SufSE sulfur acceptor complex -> L-Alanine + SufSE with bound sulfur  (cytoplasm)
   Genes: SCO1921

44. sirohydrochlorin ferrochelatase, EC 4.99.1.4
   Fe2+ + sirohydrochlorin -> 3 H+ + Siroheme  (cytoplasm)
   Genes: SCO1553

45. Lipoate synthase
   Nicotinamide adenine dinucleotide + 2 S-Adenosyl-L-methionine + [4Fe-4S] iron-sulfur cluster + Protein N6-(octanoyl)lysine -> Nicotinamide adenine dinucleotide - reduced + 2 5'-Deoxyadenosine + [2Fe-2S] iron-sulfur cluster + 2 L-Methionine + 2 Fe2+ + Protein N6-(lipoyl)lysine  (cytoplasm)
   Genes: SCO2194

46. 5'-deoxyadenosine nuclosidase
   H2O + 5'-Deoxyadenosine -> Adenine + 5'-deoxyribose  (cytoplasm)

47. MoaD sulfuration (nadh, assumed)
   Nicotinamide adenine dinucleotide - reduced + [Enzyme]-S-sulfanylcysteine + MoaD Protein with bound AMP -> Nicotinamide adenine dinucleotide + AMP + [Enzyme]-cysteine + MoaD Protein with thiocarboxylate  (cytoplasm)
   Genes: SCO5486 and SCO5201

48. molybdopterin synthase
   Cu2+ + cyclic pyranopterin monophosphate + 2 MoaD Protein with thiocarboxylate -> 5 H+ + molybdopterin + 2 MoaD Protein with carboxylate  (cytoplasm)
   Genes: SCO5201

49. molybdopterin synthase sulfurylase
   H+ + ATP + MoaD Protein with carboxylate -> Diphosphate + MoaD Protein with bound AMP  (cytoplasm)
   Genes: SCO5178

50. molybdopterin adenylyltransferase, EC 2.7.7.75
   H+ + ATP + molybdopterin -> Diphosphate + Adenylated molybdopterin  (cytoplasm)
   Genes: SCO3179

51. bis-molybdenum cofactor synthase
   molybdenum cofactor + Adenylated molybdopterin -> AMP + bis-molybdenum cofactor + Cu2+  (cytoplasm)
   Genes: SCO3181 or SCO3827

52. bis-molybdopterin guanine dinucleotide synthase (single GDP)
   H+ + GTP + bis-molybdenum cofactor -> Diphosphate + bis-molybdopterin mono-guanine dinucleotide  (cytoplasm)
   Genes: SCO3828

53. bis-molybdopterin guanine dinucleotide synthase
   H+ + GTP + bis-molybdopterin mono-guanine dinucleotide -> Diphosphate + bis-molybdopterin guanine dinucleotide  (cytoplasm)
   Genes: SCO3828

54. tungsten bispterin cofactor synthase
   Adenylated molybdopterin + tungsten binding cofactor -> AMP + Cu2+ + tungsten bispterin cofactor  (cytoplasm)
   Genes: SCO3181 or SCO3827

55. tungsten bispterin guanine dinucleotide synthase (single GDP)
   H+ + GTP + tungsten bispterin cofactor -> Diphosphate + tungsten bispterin cofactor mono-guanine dinucleotide  (cytoplasm)
   Genes: SCO3828

56. tungsten bispterin guanine dinucleotide synthase
   H+ + GTP + tungsten bispterin cofactor mono-guanine dinucleotide -> Diphosphate + tungsten bispterin cofactor guanine dinucleotide  (cytoplasm)
   Genes: SCO3828

57. molybdenum cofactor synthase
   2 H+ + Adenylated molybdopterin + Molybdate -> H2O + AMP + molybdenum cofactor + Cu2+  (cytoplasm)
   Genes: SCO3181 and SCO3827

58. molybdopterin guanine dinucleotide synthase
   H+ + GTP + molybdenum cofactor -> Diphosphate + molybdopterin guanine dinucleotide  (cytoplasm)
   Genes: SCO3828

59. tungsten pterin cofactor synthase
   2 H+ + Adenylated molybdopterin + Tungstate -> H2O + AMP + Cu2+ + tungsten binding cofactor  (cytoplasm)
   Genes: SCO3181 or SCO3827

60. Glutamyl-tRNA synthetase, EC 6.1.1, 6.1.1.17, 6.1.1.24
   L-Glutamate + ATP + tRNA (Glu) -> AMP + Diphosphate + L-Glutamyl-tRNA(Glu)  (cytoplasm)
   Genes: SCO5547

61. glutamyl-tRNA reductase, EC 1.2.1.70
   Nicotinamide adenine dinucleotide phosphate - reduced + H+ + L-Glutamyl-tRNA(Glu) -> Nicotinamide adenine dinucleotide phosphate + L-Glutamate 1-semialdehyde + tRNA (Glu)  (cytoplasm)
   Genes: SCO3319

62. glutamate-1-semialdehyde aminotransferase, EC 5.4.3.8
   L-Glutamate 1-semialdehyde <-> 5-Amino-4-oxopentanoate  (cytoplasm)
   Genes: SCO0401 or SCO4469

63. porphobilinogen synthase, EC 4.2.1.24
   2 5-Amino-4-oxopentanoate -> H+ + 2 H2O + Porphobilinogen  (cytoplasm)
   Genes: SCO3311

64. hydroxymethylbilane synthase, EC 2.5.1.61, 4.3.1.8
   H2O + 4 Porphobilinogen -> 4 Ammonium + Hydroxymethylbilane  (cytoplasm)
   Genes: SCO7343 or SCO3318

65. uroporphyrinogen-III synthase, EC 4.2.1.75
   Hydroxymethylbilane -> H2O + Uroporphyrinogen III  (cytoplasm)
   Genes: SCO3317

66. uroporphyrinogen methyltransferase, EC 2.1.1.107
   2 S-Adenosyl-L-methionine + Uroporphyrinogen III -> H+ + 2 S-Adenosyl-L-homocysteine + dihydrosirohydrochlorin  (cytoplasm)
   Genes: SCO1553 or SCO3317

67. sirohydrochlorin dehydrogenase (NAD), EC 1.3.1.76
   Nicotinamide adenine dinucleotide + dihydrosirohydrochlorin -> H+ + Nicotinamide adenine dinucleotide - reduced + sirohydrochlorin  (cytoplasm)
   Genes: SCO1553

68. uroporphyrinogen decarboxylase (uroporphyrinogen III), EC 4.1.1.37
   4 H+ + Uroporphyrinogen III -> 4 CO2 + Coproporphyrinogen III  (cytoplasm)
   Genes: SCO6031

69. Oxygen Independent coproporphyrinogen-III oxidase, EC 1.3.98.3, 1.3.99.22
   2 S-Adenosyl-L-methionine + Coproporphyrinogen III -> 2 CO2 + 2 5'-Deoxyadenosine + 2 L-Methionine + Protoporphyrinogen IX  (cytoplasm)
   Genes: SCO2559

70. protoporphyrinogen oxidase (aerobic), EC 1.3.3.4
   1.5 O2 + Protoporphyrinogen IX -> 3 H2O + Protoporphyrin  (cytoplasm)
   Genes: SCO6041

71. O-Phospho-4-hydroxy-L-threonine:2-oxoglutarate aminotransferase, EC 2.6.1.52
   L-Glutamate + 2-Oxo-3-hydroxy-4-phosphobutanoate <-> 2-Oxoglutarate + O-Phospho-4-hydroxy-L-threonine  (cytoplasm)
   Genes: SCO4366

72. 4-Hydroxy-L-threonine synthase, EC 4.2.3, 4.2.3.1
   H2O + O-Phospho-4-hydroxy-L-threonine -> Phosphate + 4-Hydroxy-L-threonine  (cytoplasm)
   Genes: SCO4293 or SCO5355

73. adenosylcobyric acid synthase (glutamine-hydrolysing), EC 6.3.5.10
   4 H2O + 4 ATP + 4 L-Glutamine + Adenosyl cobyrinate diamide -> 4 H+ + 4 L-Glutamate + 4 ADP + 4 Phosphate + adenosyl-cobyric acid  (cytoplasm)
   Genes: SCO1848

74. aspartate 1-decarboxylase, EC 4.1.1.11, 4.1.1.15
   H+ + L-Aspartate -> CO2 + beta-Alanine  (cytoplasm)
   Genes: SCO0978 and SCO3416

75. pantothenate synthase, EC 6.3.2.1
   beta-Alanine + ATP + (R)-Pantoate -> H+ + AMP + Diphosphate + (R)-Pantothenate  (cytoplasm)
   Genes: SCO3383

76. pantothenate kinase, EC 2.7.1.33
   ATP + (R)-Pantothenate -> H+ + ADP + D-4'-Phosphopantothenate  (cytoplasm)
   Genes: SCO3380 or SCO4738

77. phosphopantothenate-cysteine ligase, EC 6.3.2.5
   L-Cysteine + CTP + D-4'-Phosphopantothenate -> H+ + Diphosphate + CMP + N-((R)-4-Phosphopantothenoyl)-L-cysteine  (cytoplasm)
   Genes: SCO1477

78. phosphopantothenoylcysteine decarboxylase, EC 4.1.1.36
   H+ + N-((R)-4-Phosphopantothenoyl)-L-cysteine -> CO2 + Pantetheine 4'-phosphate  (cytoplasm)
   Genes: SCO1477

79. pantetheine-phosphate adenylyltransferase, EC 2.7.7.3
   H+ + ATP + Pantetheine 4'-phosphate -> Diphosphate + Dephospho-CoA  (cytoplasm)
   Genes: SCO5568

80. dephospho-CoA kinase, EC 2.7.1.24
   ATP + Dephospho-CoA -> Coenzyme A + H+ + ADP  (cytoplasm)
   Genes: SCO1996

81. L-aspartate oxidase, EC 1.5.99
   L-Aspartate + Fumarate -> Succinate + Iminoaspartate  (cytoplasm)
   Genes: SCO3382

82. quinolinate synthase, EC 2.5.1.72
   Dihydroxyacetone phosphate + Iminoaspartate -> H+ + 2 H2O + Phosphate + Quinolinate  (cytoplasm)
   Genes: SCO2162

83. nicotinate-nucleotide diphosphorylase (carboxylating), EC 2.4.2.19
   2 H+ + 5-Phospho-alpha-D-ribose 1-diphosphate + Quinolinate -> CO2 + Diphosphate + Nicotinate D-ribonucleotide  (cytoplasm)
   Genes: SCO3381

84. Nicotinate-nucleotide dimethylbenzimidazole phosphoribosyltransferase, EC 2.4.2.21
   5,6-Dimethylbenzimidazole + Nicotinate D-ribonucleotide -> H+ + Nicotinate + N1-(5-Phospho-alpha-D-ribosyl)-5,6-dimethylbenzimidazole  (cytoplasm)
   Genes: SCO1554 or SCO2175

85. alpha-ribazole 5-phosphate phosphatase, EC 3.1.3.73
   H2O + N1-(5-Phospho-alpha-D-ribosyl)-5,6-dimethylbenzimidazole -> Phosphate + N1-(alpha-D-ribosyl)-5,6-dimethylbenzimidazole  (cytoplasm)

86. Adenosylcobalamin 5'-phosphate synthase, EC 2.7.8.26
   Adenosine-GDP-cobinamide + N1-(alpha-D-ribosyl)-5,6-dimethylbenzimidazole -> H+ + GMP + Adenosylcobalamin  (cytoplasm)
   Genes: SCO2177

87. cob(I)alamin adenosyltransferase, EC 2.5.1.17
   H+ + ATP + Cob(I)alamin <-> Adenosylcobalamin + Inorganic triphosphate  (cytoplasm)

88. Cobinamide adenyltransferase, EC 2.5.1.17
   H+ + ATP + Cobinamide <-> Adenosyl cobinamide + Inorganic triphosphate  (cytoplasm)
   Genes: SCO1851

89. Adenosyl cobinamide kinase, EC 2.7.1.156
   ATP + Adenosyl cobinamide -> H+ + ADP + Adenosyl cobinamide phosphate  (cytoplasm)
   Genes: SCO2173

90. Adenosyl cobinamide phosphate guanyltransferase, EC 2.7.7.62
   H+ + GTP + Adenosyl cobinamide phosphate -> Diphosphate + Adenosine-GDP-cobinamide  (cytoplasm)
   Genes: SCO2173

91. nicotinic acid mononucleotide pyrophosphorylase, EC 6.3.4.21
   H2O + ATP + Nicotinate + 5-Phospho-alpha-D-ribose 1-diphosphate -> Diphosphate + ADP + Phosphate + Nicotinate D-ribonucleotide  (cytoplasm)
   Genes: SCO0171 or SCO2917

92. L-aspartate oxidase, EC 1.4.3.16
   O2 + L-Aspartate -> Hydrogen peroxide + Iminoaspartate  (cytoplasm)
   Genes: SCO3382

93. cobalt-precorrin-2 C20-methyltransferase, EC 2.1.1.151
   S-Adenosyl-L-methionine + cobalt-precorrin 2 -> S-Adenosyl-L-homocysteine + Cobalt-factor III  (cytoplasm)
   Genes: SCO1853

94. cobalt-precorrin-3B C17-methyltransferase, EC 2.1.1.131
   S-Adenosyl-L-methionine + cobalt-precorrin 3 -> S-Adenosyl-L-homocysteine + cobalt-precorrin 4  (cytoplasm)
   Genes: SCO1857

95. cobalt-precorrin-6A reductase, EC 1.3.1.54
   Nicotinamide adenine dinucleotide phosphate - reduced + H+ + cobalt-precorrin 6 -> Nicotinamide adenine dinucleotide phosphate + cobalt-dihydro-precorrin 6  (cytoplasm)
   Genes: SCO3283

96. cyclic pyranopterin monophosphate synthase, EC 4.1.99.18
   H2O + GTP -> Diphosphate + cyclic pyranopterin monophosphate  (cytoplasm)
   Genes: SCO1821 and SCO3180

97. 3,4-Dihydroxy-2-butanone-4-phosphate synthase, EC 4.1.99.12
   D-Ribulose 5-phosphate -> H+ + Formate + 3,4-dihydroxy-2-butanone 4-phosphate  (cytoplasm)
   Genes: SCO1441

98. riboflavin synthase, EC 2.5.1.78, 2.5.1.9
   3,4-dihydroxy-2-butanone 4-phosphate + 4-(1-D-Ribitylamino)-5-aminouracil -> 2 H2O + Phosphate + 6,7-Dimethyl-8-(1-D-ribityl)lumazine  (cytoplasm)
   Genes: SCO1440

99. riboflavin synthase, EC 2.5.1.9
   2 6,7-Dimethyl-8-(1-D-ribityl)lumazine -> Riboflavin + 4-(1-D-Ribitylamino)-5-aminouracil  (cytoplasm)
   Genes: SCO1443

100. flavin reductase, EC 1.5.1.30, 1.5.1.41
   Nicotinamide adenine dinucleotide phosphate - reduced + H+ + Riboflavin -> Nicotinamide adenine dinucleotide phosphate + Reduced riboflavin  (cytoplasm)
   Genes: SCO6102

101. riboflavin kinase, EC 2.7.1.26
   ATP + Riboflavin -> H+ + ADP + FMN  (cytoplasm)
   Genes: SCO5711

102. FMN adenylyltransferase, EC 2.7.7.2
   H+ + ATP + FMN -> Diphosphate + Flavin adenine dinucleotide oxidized  (cytoplasm)
   Genes: SCO5711

103. FMN reductase, EC 1.5.1.-, 1.5.1.36, 1.5.1.39
   H+ + Nicotinamide adenine dinucleotide - reduced + FMN -> Nicotinamide adenine dinucleotide + Reduced FMN  (cytoplasm)
   Genes: SCO3295

104. 5,6-dimethylbenzimidazole synthase
   O2 + Reduced FMN -> 5,6-Dimethylbenzimidazole + Dialuric acid + D-Erythrose 4-phosphate  (cytoplasm)

105. Erythrose 4-phosphate dehydrogenase, EC 1.2.1.72
   H2O + Nicotinamide adenine dinucleotide + D-Erythrose 4-phosphate <-> 2 H+ + Nicotinamide adenine dinucleotide - reduced + 4-Phospho-D-erythronate  (cytoplasm)
   Genes: SCO1947 or SCO7040 or SCO7511

106. FMN reductase, EC 1.5.1.-, 1.5.1.38, 1.5.1.39
   Nicotinamide adenine dinucleotide phosphate - reduced + H+ + FMN -> Nicotinamide adenine dinucleotide phosphate + Reduced FMN  (cytoplasm)
   Genes: SCO3295 or SCO6102

107. dihydroneopterin aldolase reversible, EC 4.1.2.25
   Dihydroneopterin <-> Glycolaldehyde + 6-hydroxymethyl dihydropterin  (cytoplasm)
   Genes: SCO3400

108. 6-hydroxymethyl-dihydropterin pyrophosphokinase, EC 2.7.6.3
   ATP + 6-hydroxymethyl dihydropterin -> H+ + AMP + 6-hydroxymethyl-dihydropterin pyrophosphate  (cytoplasm)
   Genes: SCO3401

109. Dihydroneopterin epimerase
   Dihydroneopterin <-> Dihydromonapterin  (cytoplasm)
   Genes: SCO3400

110. 1-Deoxy-D-xylulose kinase, EC 2.7.1
   ATP + 1-deoxy-D-xylulose -> H+ + ADP + 1-deoxy-D-xylulose 5-phosphate  (cytoplasm)
   Genes: SCO1170 or SCO2462

111. FAD reductase, EC 1.5.1.30, 1.5.1.45
   Nicotinamide adenine dinucleotide phosphate - reduced + H+ + Flavin adenine dinucleotide oxidized -> Nicotinamide adenine dinucleotide phosphate + Flavin adenine dinucleotide reduced  (cytoplasm)
   Genes: SCO6102

112. GDP diphosphokinase, EC 2.7.6.5
   ATP + GDP -> H+ + AMP + Guanosine 3',5'-bis(diphosphate)  (cytoplasm)
   Genes: SCO1513 or SCO5794

113. guanosine-3',5'-bis(diphosphate) 3'-diphosphatase, EC 3.1.7.2
   H2O + Guanosine 3',5'-bis(diphosphate) -> Diphosphate + GDP  (cytoplasm)
   Genes: SCO1513 or SCO5794

114. GTP cyclohydrolase I, EC 3.5.4.16
   H2O + GTP -> H+ + Formate + 2-Amino-4-hydroxy-6-(erythro-1,2,3-trihydroxypropyl)dihydropteridine triphosphate  (cytoplasm)
   Genes: SCO3403

115. GTP cyclohydrolase II (25drapp), EC 3.5.4.25
   3 H2O + GTP -> 2 H+ + Diphosphate + Formate + 2,5-Diamino-6-(ribosylamino)-4-(3H)-pyrimidinone 5'-phosphate  (cytoplasm)
   Genes: SCO1441 or SCO2687

116. diaminohydroxyphosphoribosylaminopryrimidine deaminase (25drapp), EC 3.5.4.26
   H+ + H2O + 2,5-Diamino-6-(ribosylamino)-4-(3H)-pyrimidinone 5'-phosphate -> Ammonium + 5-Amino-6-(5'-phosphoribosylamino)uracil  (cytoplasm)
   Genes: SCO2688

117. 5-amino-6-(5-phosphoribosylamino)uracil reductase, EC 1.1.1.193
   Nicotinamide adenine dinucleotide phosphate - reduced + H+ + 5-Amino-6-(5'-phosphoribosylamino)uracil -> Nicotinamide adenine dinucleotide phosphate + 5-Amino-6-(5'-phosphoribitylamino)uracil  (cytoplasm)
   Genes: SCO2688 or SCO6058 or SCO4106

118. pyrimidine phosphatase, EC 3.1.3.-, 3.1.3.104
   H2O + 5-Amino-6-(5'-phosphoribitylamino)uracil -> Phosphate + 4-(1-D-Ribitylamino)-5-aminouracil  (cytoplasm)

119. GTP diphosphokinase, EC 2.7.6.5
   ATP + GTP -> H+ + AMP + Guanosine 3'-diphosphate 5'-triphosphate  (cytoplasm)
   Genes: SCO1513 or SCO5794

120. guanosine 3'-diphosphate 5'-triphosphate 3'-diphosphatase, EC 3.1.7.2
   H2O + Guanosine 3'-diphosphate 5'-triphosphate -> Diphosphate + GTP  (cytoplasm)
   Genes: SCO1513 or SCO5794

121. guanosine-5'-triphosphate,3'-diphosphate diphosphatase, EC 3.6.1.11, 3.6.1.40
   H2O + Guanosine 3'-diphosphate 5'-triphosphate -> H+ + Phosphate + Guanosine 3',5'-bis(diphosphate)  (cytoplasm)
   Genes: SCO3093 or SCO3348

122. hydroxymethylpyrimidine kinase (ATP), EC 2.7.1.49
   ATP + 4-Amino-5-hydroxymethyl-2-methylpyrimidine -> H+ + ADP + 4-Amino-2-methyl-5-phosphomethylpyrimidine  (cytoplasm)
   Genes: SCO5563

123. phosphomethylpyrimidine kinase, EC 2.7.4.7
   ATP + 4-Amino-2-methyl-5-phosphomethylpyrimidine -> ADP + 2-Methyl-4-amino-5-hydroxymethylpyrimidine diphosphate  (cytoplasm)
   Genes: SCO5563

124. Lipoate-ATP adenylate transferase, EC 2.7.7.63, 6.3.1.20
   ATP + Lipoate -> Diphosphate + lipoyl-AMP  (cytoplasm)
   Genes: SCO6423

125. Lipoyl-adenylate protein ligase
   lipoyl-AMP -> H+ + AMP + Protein N6-(lipoyl)lysine  (cytoplasm)
   Genes: SCO6423

126. Lipoyl(octanoyl) transferase
   H+ + Octanoyl-ACP (n-C8:0ACP) -> acyl carrier protein + Protein N6-(octanoyl)lysine  (cytoplasm)
   Genes: SCO2193

127. 3-methyl-2-oxobutanoate hydroxymethyltransferase, EC 2.1.2.11
   H2O + 3-Methyl-2-oxobutanoate + 5,10-Methylenetetrahydrofolate -> 5,6,7,8-Tetrahydrofolate + 2-Dehydropantoate  (cytoplasm)
   Genes: SCO2256

128. 2-dehydropantoate 2-reductase, EC 1.1.1.169
   Nicotinamide adenine dinucleotide phosphate - reduced + H+ + 2-Dehydropantoate -> Nicotinamide adenine dinucleotide phosphate + (R)-Pantoate  (cytoplasm)
   Genes: SCO6562

129. NAD diphosphatase, EC 3.6.1.22, 3.6.1.9
   H2O + Nicotinamide adenine dinucleotide -> 2 H+ + AMP + NMN  (cytoplasm)
   Genes: SCO5186

130. nicotinamide-nucleotide adenylyltransferase, EC 2.7.7.1, 2.7.7.18
   H+ + ATP + NMN -> Nicotinamide adenine dinucleotide + Diphosphate  (cytoplasm)
   Genes: SCO2579

131. NAD kinase, EC 2.7.1.23
   Nicotinamide adenine dinucleotide + ATP -> H+ + Nicotinamide adenine dinucleotide phosphate + ADP  (cytoplasm)
   Genes: SCO1781

132. NAD synthase (nh3), EC 6.3.1.5, 6.3.5.1
   Ammonium + ATP + Deamino-NAD+ -> H+ + Nicotinamide adenine dinucleotide + AMP + Diphosphate  (cytoplasm)
   Genes: SCO0506

133. nicotinamidase, EC 3.5.1.19
   H2O + Nicotinamide -> Ammonium + Nicotinate  (cytoplasm)
   Genes: SCO2918

134. Octanoate non-lipoylated apo domain ligase
   H+ + ATP + octanoate (n-C8:0) -> AMP + Diphosphate + Protein N6-(octanoyl)lysine  (cytoplasm)
   Genes: SCO6423

135. 3-Oxo-glutaryl-[ACP] methyl ester reductase
   Nicotinamide adenine dinucleotide phosphate - reduced + H+ + 3-Oxo-glutaryl-[acyl-carrier protein] methyl ester -> Nicotinamide adenine dinucleotide phosphate + 3-Hydroxyglutaryl-[acyl-carrier protein] methyl ester  (cytoplasm)
   Genes: SCO0330 or SCO1345 or SCO1346 or SCO1815 or SCO1831 or SCO4501 or SCO4681

136. 3-Oxo-glutaryl-[ACP] methyl ester dehydratase, EC 4.2.1.59
   3-Hydroxyglutaryl-[acyl-carrier protein] methyl ester -> H2O + Enoylglutaryl-[acyl-carrier protein] methyl ester  (cytoplasm)

137. Enoylglutaryl-[ACP] methyl ester reductase, EC 1.3.1.10
   Nicotinamide adenine dinucleotide phosphate - reduced + H+ + Enoylglutaryl-[acyl-carrier protein] methyl ester -> Nicotinamide adenine dinucleotide phosphate + Glutaryl-[acyl-carrier protein] methyl ester  (cytoplasm)
   Genes: SCO1814

138. 3-Oxo-pimeloyl-[ACP] methyl ester synthase
   H+ + Malonyl-[acyl-carrier protein] + Glutaryl-[acyl-carrier protein] methyl ester -> CO2 + acyl carrier protein + 3-Oxo-pimeloyl-[acyl-carrier protein] methyl ester  (cytoplasm)
   Genes: SCO0548 or SCO2390 or SCO1266

139. 3-Oxo-pimeloyl-[ACP] methyl ester reductase
   Nicotinamide adenine dinucleotide phosphate - reduced + H+ + 3-Oxo-pimeloyl-[acyl-carrier protein] methyl ester -> Nicotinamide adenine dinucleotide phosphate + 3-Hydroxypimeloyl-[acyl-carrier protein] methyl ester  (cytoplasm)
   Genes: SCO0330 or SCO1345 or SCO1346 or SCO1815 or SCO1831 or SCO4501 or SCO4681

140. 3-Oxo-pimeloyl-[ACP] methyl ester dehydratase, EC 4.2.1.59
   3-Hydroxypimeloyl-[acyl-carrier protein] methyl ester -> H2O + Enoylpimeloyl-[acyl-carrier protein] methyl ester  (cytoplasm)

141. Enoylpimeloyl-[ACP] methyl ester reductase, EC 1.3.1.10
   Nicotinamide adenine dinucleotide phosphate - reduced + H+ + Enoylpimeloyl-[acyl-carrier protein] methyl ester -> Nicotinamide adenine dinucleotide phosphate + Pimeloyl-[acyl-carrier protein] methyl ester  (cytoplasm)
   Genes: SCO1814

142. Pimeloyl-[ACP] methyl ester esterase, EC 3.1.1.85
   H2O + Pimeloyl-[acyl-carrier protein] methyl ester -> Pimeloyl-[acyl-carrier protein] + Methanol  (cytoplasm)

143. pyridoxamine kinase, EC 2.7.1.35
   ATP + Pyridoxamine -> H+ + ADP + Pyridoxamine 5'-phosphate  (cytoplasm)

144. pyridoxal kinase, EC 2.7.1.35
   ATP + Pyridoxal -> H+ + ADP + Pyridoxal 5'-phosphate  (cytoplasm)

145. pyridoxine kinase, EC 2.7.1.35
   ATP + Pyridoxine -> H+ + ADP + Pyridoxine 5'-phosphate  (cytoplasm)

146. pyridoxine 5'-phosphate oxidase, EC 1.4.3.5
   O2 + Pyridoxine 5'-phosphate -> Hydrogen peroxide + Pyridoxal 5'-phosphate  (cytoplasm)
   Genes: SCO4387 or SCO4418

147. thiamine kinase, EC 2.7.1.89
   ATP + Thiamin -> H+ + ADP + Thiamin monophosphate  (cytoplasm)

148. tyrosine lyase, EC 4.1.99.19
   Nicotinamide adenine dinucleotide phosphate - reduced + S-Adenosyl-L-methionine + L-Tyrosine -> H+ + Nicotinamide adenine dinucleotide phosphate + 5'-Deoxyadenosine + L-Methionine + dehydroglycine + p-Cresol  (cytoplasm)
   Genes: SCO2109

Genes: SCO4293, SCO5355, SCO2173, SCO4744, SCO3851, SCO1848, SCO2177, SCO1087, SCO4837, SCO5470, SCO5364, SCO1245, SCO1243, SCO5890, SCO2688, SCO6058, SCO4106, SCO0978, SCO3416, SCO3382, SCO3181, SCO3827, SCO3828, SCO1244, SCO1851, SCO3148, SCO1853, SCO1857, SCO3283, SCO1821, SCO3180, SCO2559, SCO1441, SCO1246, SCO2614, SCO3400, SCO3398, SCO5141, SCO0185, SCO0565, SCO5250, SCO6763, SCO5058, SCO1996, SCO6562, SCO5694, SCO6013, SCO6768, SCO1170, SCO2462, SCO1947, SCO7040, SCO7511, SCO1814, SCO6102, SCO5859, SCO5711, SCO3295, SCO0401, SCO4469, SCO1513, SCO5794, SCO3319, SCO5547, SCO3403, SCO2687, SCO3093, SCO3348, SCO1930, SCO1934, SCO7343, SCO3318, SCO5563, SCO3401, SCO5486, SCO6750, SCO6423, SCO2193, SCO2194, SCO5696, SCO6767, SCO4234, SCO4233, SCO5201, SCO2256, SCO3179, SCO5178, SCO5186, SCO1781, SCO0506, SCO0171, SCO2917, SCO2579, SCO2918, SCO1554, SCO2175, SCO3381, SCO0330, SCO1345, SCO1346, SCO1815, SCO1831, SCO4501, SCO4681, SCO4366, SCO0548, SCO2390, SCO1266, SCO3383, SCO4387, SCO4418, SCO3380, SCO4738, SCO3311, SCO1477, SCO6041, SCO5568, SCO2162, SCO1440, SCO1443, SCO1925, SCO1922, SCO1924, SCO1921, SCO1553, SCO2108, SCO5562, SCO2104, SCO2109, SCO2509, SCO3317, SCO6031